Beta-alanine metabolism in Escherichia coli 199900 1
Subsystem of AGORA2 Escherichia coli 199900 1, a genome-scale metabolic model of Escherichia coli 199900 1, version 2.01. It holds 8 reactions and 18 genes.

1. Aminobutyraldehyde Dehydrogenase (ABUTD), EC 1.2.1.-, 1.2.1.19, 1.2.1.3
   4-Aminobutanal + Water + Nicotinamide adenine dinucleotide -> 4-Aminobutanoate + 2 proton + Nicotinamide adenine dinucleotide - reduced  (cytosol)
   Genes: (WP_001075711.1 or WP_000183978.1 or WP_000115944.1 or WP_000153502.1) or EC1999001_RS18900 or (EC1999001_RS05305 or WP_000799956.1 or WP_001739105.1) or EC1999001_RS14570

2. 4-Aminobutyraldehyde:nad[c]+ oxidoreductase (ABUTR), EC 1.2.1.3
   4-Aminobutanal + Water + Nicotinamide adenine dinucleotide phosphate <-> 4-Aminobutanoate + 2 proton + Nicotinamide adenine dinucleotide phosphate - reduced  (cytosol)
   Genes: WP_001075711.1 or WP_000183978.1 or WP_000115944.1 or WP_000153502.1

3. Aspartate 1-Decarboxylase (ASP1DC), EC 4.1.1.11, 4.1.1.15
   L-aspartate + proton -> beta-alanine + Carbon dioxide  (cytosol)
   Genes: 1116130.3.407.peg

4. beta-Alanyl-N(pai)-methyl-L-histidine hydrolase (BAMHH)
   Anserine + Water <-> 3-Methylhistidine + beta-alanine  (cytosol)
   Genes: WP_000444561.1

5. N-(D-1-carboxyethyl)-beta-alanine:NAD+ oxidoreductase(beta-alanine-forming) (CEBALAOR)
   beta-Alanopine + Water + Nicotinamide adenine dinucleotide <-> beta-alanine + proton + Nicotinamide adenine dinucleotide - reduced + Pyruvate  (cytosol)
   Genes: WP_000624375.1 or EC1999001_RS21905

6. N-Acetyl-beta-alanine amidohydrolase (NABALAAH)
   Water + N-Acetyl-beta-alanine <-> Acetate + beta-alanine  (cytosol)
   Genes: EC1999001_RS18285 or WP_001364132.1 or WP_000271170.1

7. beta-Alanyl-CoA cmmonia-lyase (BACOAAL)
   beta-Alanyl-CoA <-> proton + Ammonium + acryloyl-CoA(4-)  (cytosol)
   Genes: EC1999001_RS02480 or WP_001739751.1

8. Beta-Aminopropion Aldehyde:NAD+ Oxidoreductase (BAMPPALDOX)
   beta-Aminopropion aldehyde + Water + Nicotinamide adenine dinucleotide -> beta-alanine + 2 proton + Nicotinamide adenine dinucleotide - reduced  (cytosol)
   Genes: (WP_001075711.1 or WP_000153502.1 or WP_000115944.1 or WP_000183978.1) or EC1999001_RS14570